Vitamins and Cofactor Biosynthesis in an organism or community that the file does not name
Subsystem of YH_bin_27_pep (JianfengLiu1/Biohydrogen_GEMs_iMeta), a genome-scale metabolic model of an organism or community that the file does not name. It holds 4 reactions and 3 genes.
The model file names no subsystems; reactions are grouped by the subsystem or pathway that their identifiers have in BiGG, VMH, KEGG or MetaCyc, so a group may be only a fragment of its pathway.

1. Hydroxymethylpyrimidine kinase (CTP) (HMPK2)
   4-Amino-5-hydroxymethyl-2-methylpyrimidine + CTP => 4-Amino-2-methyl-5-phosphomethylpyrimidine + CDP + H+  (cytosol)
   Genes: YH_bin_27_GM000458

2. Hydroxymethylpyrimidine kinase (UTP) (HMPK3)
   4-Amino-5-hydroxymethyl-2-methylpyrimidine + UTP => 4-Amino-2-methyl-5-phosphomethylpyrimidine + H+ + UDP  (cytosol)
   Genes: YH_bin_27_GM000458

3. Hydroxymethylpyrimidine kinase (GTP) (HMPK4)
   4-Amino-5-hydroxymethyl-2-methylpyrimidine + GTP => 4-Amino-2-methyl-5-phosphomethylpyrimidine + GDP + H+  (cytosol)
   Genes: YH_bin_27_GM000458

4. Phosphopantothenate-cysteine ligase (PPNCL), EC 6.3.2.5
   D-4'-Phosphopantothenate + CTP + L-Cysteine => N-((R)-4-Phosphopantothenoyl)-L-cysteine + CDP + H+ + Phosphate  (cytosol)
   Genes: YH_bin_27_GM001821 or YH_bin_27_GM001822